O-Antigen nucleotide sugar biosynthesis - Sinorhizobium sp. RAC02
KEGG pathway six00541
Organism: Sinorhizobium sp. RAC02 (Prokaryotes > Bacteria > Alphaproteobacteria > Sinorhizobium)
Derived from the reference map by orthology, which does not show that the pathway is active here.
Class: Metabolism > Glycan biosynthesis and metabolism

[GDP-L-Fuc biosynthesis, GDP-Man => GDP-L-Fuc (module M01016, complete in this genome)]
Step 1: GDP-mannose => GDP-4-dehydro-6-deoxy-D-mannose. GDP-mannose <=> GDP-4-dehydro-6-deoxy-D-mannose + H2O (R00888, EC 4.2.1.47). Catalysed by GDPmannose 4,6-dehydratase: gmd (BSY16_404).
Step 2: GDP-4-dehydro-6-deoxy-D-mannose => GDP-L-fucose. GDP-L-fucose + NADP+ <=> GDP-4-dehydro-6-deoxy-D-mannose + NADPH + H+ (R05692, EC 1.1.1.271). Catalysed by GDP-L-fucose synthase: BSY16_402.

[Further reactions]
* UDP-N-acetyl-alpha-D-glucosamine => UDP-2-acetamido-2,6-dideoxy-beta-L-arabino-hexos-4-ulose. UDP-N-acetyl-alpha-D-glucosamine <=> UDP-2-acetamido-2,6-dideoxy-beta-L-arabino-hexos-4-ulose + H2O (R09697, EC 4.2.1.115). Catalysed by UDP-N-acetylglucosamine 4,6-dehydratase: pseB (BSY16_5641).
* UDP-glucose => UDP-glucuronate. UDP-glucose + H2O + 2 NAD+ <=> UDP-glucuronate + 2 NADH + 2 H+ (R00286, EC 1.1.1.22). Catalysed by UDPglucose 6-dehydrogenase: BSY16_5284.
* UDP-N-acetyl-alpha-D-glucosamine => N-Acetyl-D-mannosamine. UDP-N-acetyl-alpha-D-glucosamine + H2O <=> N-Acetyl-D-mannosamine + UDP (R00414, EC 3.2.1.183). Catalysed by UDP-N-acetylglucosamine 2-epimerase (hydrolysing): neuC (BSY16_2626).
* Pseudaminic acid => CMP-pseudaminic acid. Pseudaminic acid + CTP <=> CMP-pseudaminic acid + Diphosphate (R09843, EC 2.7.7.81). Catalysed by pseudaminic acid cytidylyltransferase: pseF (BSY16_5648).
* dTDP-glucose => dTDP-4-oxo-6-deoxy-D-glucose. dTDP-glucose <=> dTDP-4-oxo-6-deoxy-D-glucose + H2O (R06513, EC 4.2.1.46). Catalysed by dTDP-glucose 4,6-dehydratase: BSY16_2143.
* UDP-N-acetyl-alpha-D-glucosamine => UDP-N-acetyl-2-amino-2-deoxy-D-glucuronate. UDP-N-acetyl-alpha-D-glucosamine + 2 NAD+ + H2O <=> UDP-N-acetyl-2-amino-2-deoxy-D-glucuronate + 2 NADH + 2 H+ (R00421, EC 1.1.1.136). Catalysed by UDP-N-acetyl-D-glucosamine dehydrogenase: BSY16_5224.
* D-Mannose 1-phosphate <=> GDP-mannose. GTP + D-Mannose 1-phosphate <=> Diphosphate + GDP-mannose (R00885, EC 2.7.7.13). Catalysed by mannose-1-phosphate guanylyltransferase: BSY16_3445.
* D-Glucose 1-phosphate <=> UDP-glucose. UTP + D-Glucose 1-phosphate <=> Diphosphate + UDP-glucose (R00289, EC 2.7.7.9). Catalysed by UTP--glucose-1-phosphate uridylyltransferase: BSY16_5165, galU (BSY16_3868).
* N-Acetyl-alpha-D-glucosamine 1-phosphate => UDP-N-acetyl-alpha-D-glucosamine. UTP + N-Acetyl-alpha-D-glucosamine 1-phosphate <=> Diphosphate + UDP-N-acetyl-alpha-D-glucosamine (R00416, EC 2.7.7.23). Catalysed by bifunctional UDP-N-acetylglucosamine pyrophosphorylase / glucosamine-1-phosphate N-acetyltransferase: glmU (BSY16_1123).

[Other genes on the map]
* galE (BSY16_2641): UDP-glucose 4-epimerase GalE [K01784; EC 5.1.3.2]
* glf (BSY16_2500): UDP-galactopyranose mutase [K01854; EC 5.4.99.9]
* BSY16_5285: 3-beta hydroxysteroid dehydrogenase/isomerase family protein [K08679; EC 5.1.3.6]
* BSY16_2962: phosphoglucomutase/phosphomannomutase, alpha/beta/alpha domain III family protein [K01840; EC 5.4.2.8]

[Modules complete in this genome]
* GDP-L-Fuc biosynthesis, GDP-Man => GDP-L-Fuc (M01016)
